Leptolyngbya_sp.O-77 (paromita98/RECONSTRUCTION-OF-GENOME-SCALE-METABOLIC-MODEL): chlorophyll a biosynthesis I
Organism: an organism or community that the file does not name
4 reactions and 2 genes.

reaction | equation | compartment | EC | gene rule | PMID
rxn04159_c0: chlorophyllide-a:NADP+ oxidoreductase | H+ + NADPH + Divinyl chlorophyllide a -> NADP + Chlorophyllide | cytosol | 1.3.1.75 | NZ_AP017367_1_4708346_4709227 | -
rxn04161_c0: chlorophyllide-a:phytyl-diphosphate phytyltransferase | H+ + Phytyl diphosphate + Chlorophyllide <-> PPi + Chlorophyll a | cytosol | 2.5.1.62 | NZ_AP017367_1_346276_347214 | -
rxn04705_c0: chlorophyllide-a:NADP+ oxidoreductase | H+ + NADPH + Divinylprotochlorophyllide -> NADP + Protochlorophyllide | cytosol | 1.3.1.75 | NZ_AP017367_1_4708346_4709227 | -
rxn15937_c0: chlorophyllide-b:phytyl-diphosphate phytyltransferase | Phytyl diphosphate + Chlorophyllide b <-> PPi + H+ + Chlorophyll b | cytosol | 2.5.1.62 | NZ_AP017367_1_346276_347214 | -